Transport in Lactiplantibacillus plantarum
Subsystem of Lactobacillus plantarum strain Nizo2457 (Tjmoutinho/Lactobacillus), a genome-scale metabolic model of Lactiplantibacillus plantarum. It holds 108 reactions and 117 genes.
The model file names no subsystems; reactions are grouped by the subsystem or pathway that their identifiers have in BiGG, VMH, KEGG or MetaCyc, so a group may be only a fragment of its pathway.

1. hydrogenase (ubiquinone-8: 2 protons), EC 1.18.99.1
   2 H+ [cytosol] + H2 [cytosol] + Ubiquinone-8 [cytosol] → 2 H+ [extracellular] + Ubiquinol-8 [cytosol]
   Genes: 1590_._239_._peg_._662

2. L-methionine R-oxide transport via ABC system
   H2O [cytosol] + ATP [cytosol] + L-methionine R-oxide [extracellular] → ADP [cytosol] + Phosphate [cytosol] + H+ [cytosol] + L-methionine R-oxide [cytosol]
   Genes: (1590_._239_._peg_._3055 or 1590_._239_._peg_._451 or 1590_._239_._peg_._57) and (1590_._239_._peg_._452 or 1590_._239_._peg_._58)

3. Lead (Pb+2) ABC transporter
   H2O [cytosol] + ATP [cytosol] + Pb [cytosol] → ADP [cytosol] + Phosphate [cytosol] + H+ [cytosol] + Pb [extracellular]
   Genes: 1590_._239_._peg_._1786 or 1590_._239_._peg_._1835 or 1590_._239_._peg_._2121 or 1590_._239_._peg_._2211

4. glycine transport in/out via proton symport, EC 2.A.3.1.-
   Glycine [extracellular] + H+ [extracellular] ⇌ Glycine [cytosol] + H+ [cytosol]
   Genes: 1590_._239_._peg_._1182 or 1590_._239_._peg_._1766 or 1590_._239_._peg_._2

5. oligopeptide-transporting ATPase, EC 3.6.3.23, 3.A.1.5.-
   H2O [cytosol] + ATP [cytosol] + L-alanylglycine [extracellular] → ADP [cytosol] + Phosphate [cytosol] + H+ [cytosol] + L-alanylglycine [cytosol]
   Genes: 1590_._239_._peg_._1046 or 1590_._239_._peg_._1048 or 1590_._239_._peg_._1047 or (1590_._239_._peg_._1050 or 1590_._239_._peg_._1899 or 1590_._239_._peg_._1920 or 1590_._239_._peg_._1981 or 1590_._239_._peg_._2074 or 1590_._239_._peg_._2075 or 1590_._239_._peg_._3147 or 1590_._239_._peg_._3188)

6. Dipeptide transport via ABC system (ala-thr), EC 3.A.1.5.-
   H2O [cytosol] + ATP [cytosol] + ala-L-Thr-L [extracellular] → ADP [cytosol] + Phosphate [cytosol] + H+ [cytosol] + ala-L-Thr-L [cytosol]
   Genes: 1590_._239_._peg_._1046 or 1590_._239_._peg_._1048 or 1590_._239_._peg_._1047 or (1590_._239_._peg_._1050 or 1590_._239_._peg_._1899 or 1590_._239_._peg_._1920 or 1590_._239_._peg_._1981 or 1590_._239_._peg_._2074 or 1590_._239_._peg_._2075 or 1590_._239_._peg_._3147 or 1590_._239_._peg_._3188)

7. Dipeptide transport via ABC system (ala-glu), EC 3.A.1.5.-
   H2O [cytosol] + ATP [cytosol] + ala-L-glu-L [extracellular] → ADP [cytosol] + Phosphate [cytosol] + H+ [cytosol] + ala-L-glu-L [cytosol]
   Genes: 1590_._239_._peg_._1046 or 1590_._239_._peg_._1048 or 1590_._239_._peg_._1047 or (1590_._239_._peg_._1050 or 1590_._239_._peg_._1899 or 1590_._239_._peg_._1920 or 1590_._239_._peg_._1981 or 1590_._239_._peg_._2074 or 1590_._239_._peg_._2075 or 1590_._239_._peg_._3147 or 1590_._239_._peg_._3188)

8. salicin transport via PEP:Pyr PTS
   Phosphoenolpyruvate [cytosol] + Salicin [extracellular] ⇌ Pyruvate [cytosol] + Salicin-6P [cytosol]
   Genes: (1590_._239_._peg_._342 or 1590_._239_._peg_._574 or 1590_._239_._peg_._578 or 1590_._239_._peg_._814 or 1590_._239_._peg_._833) and (1590_._239_._peg_._574 or 1590_._239_._peg_._578 or 1590_._239_._peg_._814 or 1590_._239_._peg_._833) and (1590_._239_._peg_._574 or 1590_._239_._peg_._578 or 1590_._239_._peg_._814 or 1590_._239_._peg_._833) and 1590_._239_._peg_._1040

9. D-glucosamine transport via PEP:Pyr PTS
   Phosphoenolpyruvate [cytosol] + GLUM [extracellular] ⇌ Pyruvate [cytosol] + D-Glucosamine phosphate [cytosol]
   Genes: 1590_._239_._peg_._1040

10. D-fructose transport via PEP:Pyr PTS
   Phosphoenolpyruvate [cytosol] + D-Fructose [extracellular] ⇌ Pyruvate [cytosol] + D-fructose-1-phosphate [cytosol]
   Genes: 1590_._239_._peg_._1040 and 1590_._239_._peg_._1310 and 1590_._239_._peg_._1310 and 1590_._239_._peg_._1310

11. mannitol transport via PEP:Pyr PTS
   Phosphoenolpyruvate [cytosol] + D-Mannitol [extracellular] ⇌ Pyruvate [cytosol] + D-mannitol-1-phosphate [cytosol]
   Genes: 1590_._239_._peg_._1040 and 1590_._239_._peg_._974 and 1590_._239_._peg_._974 and 1590_._239_._peg_._976

12. maltose transport via PEP:Pyr PTS
   Phosphoenolpyruvate [cytosol] + Maltose [extracellular] ⇌ Pyruvate [cytosol] + maltose-6-phosphate [cytosol]
   Genes: 1590_._239_._peg_._1040

13. sucrose transport via PEP:Pyr PTS
   Phosphoenolpyruvate [cytosol] + Sucrose [extracellular] ⇌ Pyruvate [cytosol] + 6-Phosphosucrose [cytosol]
   Genes: (1590_._239_._peg_._2062 or 1590_._239_._peg_._2793) and (1590_._239_._peg_._2062 or 1590_._239_._peg_._2793) and 1590_._239_._peg_._1040

14. Galactitol transport via PEP:Pyr PTS
   Phosphoenolpyruvate [cytosol] + Dulcose [extracellular] ⇌ Pyruvate [cytosol] + Galactitol 1-phosphate [cytosol]
   Genes: 1590_._239_._peg_._1040 and 1590_._239_._peg_._556 and 1590_._239_._peg_._557

15. N-Acetyl-D-glucosamine transport via PEP:Pyr PTS
   Phosphoenolpyruvate [cytosol] + N-Acetyl-D-glucosamine [extracellular] ⇌ Pyruvate [cytosol] + N-Acetyl-D-glucosamine 6-phosphate [cytosol]
   Genes: (1590_._239_._peg_._2284 or 1590_._239_._peg_._2665) and (1590_._239_._peg_._2284 or 1590_._239_._peg_._2665) and 1590_._239_._peg_._1040

16. arbutin transport via PEP:Pyr PTS
   Phosphoenolpyruvate [cytosol] + Ursin [extracellular] ⇌ Pyruvate [cytosol] + Arbutin-6P [cytosol]
   Genes: (1590_._239_._peg_._342 or 1590_._239_._peg_._574 or 1590_._239_._peg_._578 or 1590_._239_._peg_._814 or 1590_._239_._peg_._833) and (1590_._239_._peg_._574 or 1590_._239_._peg_._578 or 1590_._239_._peg_._814 or 1590_._239_._peg_._833) and (1590_._239_._peg_._574 or 1590_._239_._peg_._578 or 1590_._239_._peg_._814 or 1590_._239_._peg_._833) and 1590_._239_._peg_._1040

17. D-sorbitol transport via PEP:Pyr PTS
   Phosphoenolpyruvate [cytosol] + Sorbitol [extracellular] ⇌ Pyruvate [cytosol] + Sorbitol 6-phosphate [cytosol]
   Genes: 1590_._239_._peg_._1040 and 1590_._239_._peg_._1870 and 1590_._239_._peg_._1872

18. D-mannose transport via PEP:Pyr PTS
   Phosphoenolpyruvate [cytosol] + D-Mannose [extracellular] ⇌ Pyruvate [cytosol] + D-mannose-6-phosphate [cytosol]
   Genes: 1590_._239_._peg_._930 or ((1590_._239_._peg_._928 or 1590_._239_._peg_._933 or 1590_._239_._peg_._934) and (1590_._239_._peg_._928 or 1590_._239_._peg_._933 or 1590_._239_._peg_._934) and 1590_._239_._peg_._1040 and 1590_._239_._peg_._929)

19. D-glucose transport via PEP:Pyr PTS
   D-Glucose [extracellular] + Phosphoenolpyruvate [cytosol] ⇌ Pyruvate [cytosol] + D-glucose-6-phosphate [cytosol]
   Genes: 1590_._239_._peg_._1040

20. trehalose transport via PEP:Pyr PTS
   Phosphoenolpyruvate [cytosol] + TRHL [extracellular] ⇌ Pyruvate [cytosol] + Trehalose 6-phosphate [cytosol]
   Genes: (1590_._239_._peg_._1003 or 1590_._239_._peg_._1004 or 1590_._239_._peg_._2812) and (1590_._239_._peg_._1003 or 1590_._239_._peg_._1004 or 1590_._239_._peg_._2812) and 1590_._239_._peg_._1040

21. cellobiose transport via PEP:Pyr PTS
   Phosphoenolpyruvate [cytosol] + CELB [extracellular] ⇌ Pyruvate [cytosol] + cellobiose 6-phoshate [cytosol]
   Genes: ((1590_._239_._peg_._1020 or 1590_._239_._peg_._2249 or 1590_._239_._peg_._2717 or 1590_._239_._peg_._3262 or 1590_._239_._peg_._3265 or 1590_._239_._peg_._341 or 1590_._239_._peg_._583 or 1590_._239_._peg_._686 or 1590_._239_._peg_._987) and (1590_._239_._peg_._2461 or 1590_._239_._peg_._343)) or (1590_._239_._peg_._2250 or 1590_._239_._peg_._2460 or 1590_._239_._peg_._342)

22. Cadmium-translocating P-type ATPase, EC 3.6.3.3, 3.6.3.46, 3.A.3.-.-
   H2O [cytosol] + ATP [cytosol] + Cd2+ [cytosol] → ADP [cytosol] + Phosphate [cytosol] + H+ [cytosol] + Cd2+ [extracellular]
   Genes: 1590_._239_._peg_._1786 or 1590_._239_._peg_._1835 or 1590_._239_._peg_._2121 or 1590_._239_._peg_._2211

23. ATP phosphohydrolase (glycerol-3-phosphate-importing), EC 3.6.3.20, 7.6.2.j
   H2O [cytosol] + ATP [cytosol] + Glycerol-3-phosphate [extracellular] → ADP [cytosol] + Phosphate [cytosol] + H+ [cytosol] + Glycerol-3-phosphate [cytosol]
   Genes: 1590_._239_._peg_._873 or 1590_._239_._peg_._872

24. H2Ot5
   H2O [cytosol] → H2O [extracellular]

25. Na+/glutamate symport
   L-Glutamate [extracellular] + Na+ [extracellular] ⇌ L-Glutamate [cytosol] + Na+ [cytosol]
   Genes: 1590_._239_._peg_._2419

26. L-arabinose transport via proton symport
   H+ [extracellular] + L-Arabinose [extracellular] ⇌ H+ [cytosol] + L-Arabinose [cytosol]
   Genes: 1590_._239_._peg_._1626

27. oligopeptide-transporting ATPase, EC 3.6.3.23, 3.A.1.5.-
   H2O [cytosol] + ATP [cytosol] + Cys-Gly [extracellular] → ADP [cytosol] + Phosphate [cytosol] + H+ [cytosol] + Cys-Gly [cytosol]
   Genes: 1590_._239_._peg_._1046 or 1590_._239_._peg_._1048 or 1590_._239_._peg_._1047 or (1590_._239_._peg_._1050 or 1590_._239_._peg_._1899 or 1590_._239_._peg_._1920 or 1590_._239_._peg_._1981 or 1590_._239_._peg_._2074 or 1590_._239_._peg_._2075 or 1590_._239_._peg_._3147 or 1590_._239_._peg_._3188)

28. D-gluconate transport via proton symport, reversible
   H+ [extracellular] + GLCN [extracellular] ⇌ H+ [cytosol] + GLCN [cytosol]
   Genes: 1590_._239_._peg_._1061

29. Ammonia transport via diffusion
   NH3 [extracellular] ⇌ NH3 [cytosol]
   Genes: 1590_._239_._peg_._1517

30. iron (II) transport via ABC system
   H2O [cytosol] + ATP [cytosol] + Fe2+ [extracellular] → ADP [cytosol] + Phosphate [cytosol] + H+ [cytosol] + Fe2+ [cytosol]
   Genes: 1590_._239_._peg_._283

31. oligopeptide-transporting ATPase, EC 3.6.3.23, 3.A.1.5.-
   H2O [cytosol] + ATP [cytosol] + Gly-Met [extracellular] → ADP [cytosol] + Phosphate [cytosol] + H+ [cytosol] + Gly-Met [cytosol]
   Genes: 1590_._239_._peg_._1046 or 1590_._239_._peg_._1048 or 1590_._239_._peg_._1047 or (1590_._239_._peg_._1050 or 1590_._239_._peg_._1899 or 1590_._239_._peg_._1920 or 1590_._239_._peg_._1981 or 1590_._239_._peg_._2074 or 1590_._239_._peg_._2075 or 1590_._239_._peg_._3147 or 1590_._239_._peg_._3188)

32. phosphate-transporting ATPase, EC 3.6.3.27, 3.A.1.7.-, 7.3.2.1
   H2O [cytosol] + ATP [cytosol] + Phosphate [extracellular] ⇌ ADP [cytosol] + 2 Phosphate [cytosol] + H+ [cytosol]
   Genes: (1590_._239_._peg_._3096 or 1590_._239_._peg_._3107) and (1590_._239_._peg_._3110 or 1590_._239_._peg_._3111) and 1590_._239_._peg_._3108 and 1590_._239_._peg_._3109

33. nonpolar-amino-acid-transporting ATPase, EC 3.6.3.22
   H2O [cytosol] + ATP [cytosol] + L-Methionine [extracellular] → ADP [cytosol] + Phosphate [cytosol] + L-Methionine [cytosol] + H+ [cytosol]
   Genes: (1590_._239_._peg_._3055 or 1590_._239_._peg_._451 or 1590_._239_._peg_._57) and (1590_._239_._peg_._452 or 1590_._239_._peg_._58)

34. cytochrome oxidase bo3 (ubiquinol-8: 2.5 protons)
   0.5 O2 [cytosol] + 2.5 H+ [cytosol] + Ubiquinol-8 [cytosol] → H2O [cytosol] + 2.5 H+ [extracellular] + Ubiquinone-8 [cytosol]
   Genes: 1590_._239_._peg_._662 and 1590_._239_._peg_._663

35. Choline ABC transport
   H2O [cytosol] + ATP [cytosol] + Choline sulfate [extracellular] → ADP [cytosol] + Phosphate [cytosol] + H+ [cytosol] + Choline sulfate [cytosol]
   Genes: 1590_._239_._peg_._184

36. zinc transport via ABC system, EC 3.A.1.15.-, 7.2.2.s
   H2O [cytosol] + ATP [cytosol] + Zn2+ [extracellular] → ADP [cytosol] + Phosphate [cytosol] + Zn2+ [cytosol] + H+ [cytosol]
   Genes: 1590_._239_._peg_._3239

37. choline transport via ABC system
   H2O [cytosol] + ATP [cytosol] + Choline [extracellular] → ADP [cytosol] + Phosphate [cytosol] + H+ [cytosol] + Choline [cytosol]
   Genes: 1590_._239_._peg_._184

38. oligopeptide-transporting ATPase, EC 3.6.3.23, 3.A.1.5.-
   H2O [cytosol] + ATP [cytosol] + ala-L-asp-L [extracellular] → ADP [cytosol] + Phosphate [cytosol] + H+ [cytosol] + ala-L-asp-L [cytosol]
   Genes: 1590_._239_._peg_._1046 or 1590_._239_._peg_._1048 or 1590_._239_._peg_._1047 or (1590_._239_._peg_._1050 or 1590_._239_._peg_._1899 or 1590_._239_._peg_._1920 or 1590_._239_._peg_._1981 or 1590_._239_._peg_._2074 or 1590_._239_._peg_._2075 or 1590_._239_._peg_._3147 or 1590_._239_._peg_._3188)

39. Gly-Phe ABC transporters, EC 3.A.1.5.-
   H2O [cytosol] + ATP [cytosol] + Gly-Phe [extracellular] → ADP [cytosol] + Phosphate [cytosol] + H+ [cytosol] + Gly-Phe [cytosol]
   Genes: 1590_._239_._peg_._1046 or 1590_._239_._peg_._1048 or 1590_._239_._peg_._1047 or (1590_._239_._peg_._1050 or 1590_._239_._peg_._1899 or 1590_._239_._peg_._1920 or 1590_._239_._peg_._1981 or 1590_._239_._peg_._2074 or 1590_._239_._peg_._2075 or 1590_._239_._peg_._3147 or 1590_._239_._peg_._3188)

40. D-serine transport via proton symport, EC 2.A.3.1.-
   H+ [extracellular] + D-Serine [extracellular] ⇌ H+ [cytosol] + D-Serine [cytosol]
   Genes: 1590_._239_._peg_._1182 or 1590_._239_._peg_._1766 or 1590_._239_._peg_._2

41. SERt2, EC 2.A.42.-.-
   L-Serine [extracellular] + H+ [extracellular] ⇌ L-Serine [cytosol] + H+ [cytosol]
   Genes: (1590_._239_._peg_._1182 or 1590_._239_._peg_._1766 or 1590_._239_._peg_._2) or 1590_._239_._peg_._3219

42. D-xylose transport in via proton symport
   H+ [extracellular] + Xylose [extracellular] ⇌ H+ [cytosol] + Xylose [cytosol]
   Genes: 1590_._239_._peg_._1626 or (1590_._239_._peg_._1501 or 1590_._239_._peg_._2988)

43. ferrichrome transport via ABC system
   H2O [cytosol] + ATP [cytosol] + Ferrichrome [extracellular] → ADP [cytosol] + Phosphate [cytosol] + H+ [cytosol] + Ferrichrome [cytosol]
   Genes: 1590_._239_._peg_._2694

44. D-methionine transport via ABC system, EC 7.4.2.j
   H2O [cytosol] + ATP [cytosol] + D-Methionine [extracellular] → ADP [cytosol] + Phosphate [cytosol] + H+ [cytosol] + D-Methionine [cytosol]
   Genes: (1590_._239_._peg_._3055 or 1590_._239_._peg_._451 or 1590_._239_._peg_._57) and (1590_._239_._peg_._452 or 1590_._239_._peg_._58)

45. Butyro-betaine ABC transport
   H2O [cytosol] + ATP [cytosol] + Butyro-betaine [extracellular] → ADP [cytosol] + Phosphate [cytosol] + H+ [cytosol] + Butyro-betaine [cytosol]
   Genes: 1590_._239_._peg_._1532 and 1590_._239_._peg_._1532 and 1590_._239_._peg_._1533

46. Gly-Cys ABC transporters, EC 3.A.1.5.-
   H2O [cytosol] + ATP [cytosol] + Gly-Cys [extracellular] → ADP [cytosol] + Phosphate [cytosol] + H+ [cytosol] + Gly-Cys [cytosol]
   Genes: 1590_._239_._peg_._1046 or 1590_._239_._peg_._1048 or 1590_._239_._peg_._1047 or (1590_._239_._peg_._1050 or 1590_._239_._peg_._1899 or 1590_._239_._peg_._1920 or 1590_._239_._peg_._1981 or 1590_._239_._peg_._2074 or 1590_._239_._peg_._2075 or 1590_._239_._peg_._3147 or 1590_._239_._peg_._3188)

47. Xanthine ion-coupled transport, EC 2.A.40.-.-
   H+ [extracellular] + XAN [extracellular] ⇌ H+ [cytosol] + XAN [cytosol]
   Genes: 1590_._239_._peg_._2524

48. oligopeptide-transporting ATPase, EC 3.6.3.23, 3.A.1.5.-
   H2O [cytosol] + ATP [cytosol] + Gly-Gln [extracellular] → ADP [cytosol] + Phosphate [cytosol] + H+ [cytosol] + Gly-Gln [cytosol]
   Genes: 1590_._239_._peg_._1046 or 1590_._239_._peg_._1048 or 1590_._239_._peg_._1047 or (1590_._239_._peg_._1050 or 1590_._239_._peg_._1899 or 1590_._239_._peg_._1920 or 1590_._239_._peg_._1981 or 1590_._239_._peg_._2074 or 1590_._239_._peg_._2075 or 1590_._239_._peg_._3147 or 1590_._239_._peg_._3188)

49. allantoin transport in via proton symport
   H+ [extracellular] + Allantoin [extracellular] ⇌ H+ [cytosol] + Allantoin [cytosol]
   Genes: 1590_._239_._peg_._1673

50. riboflavin transport in via proton symport
   H+ [extracellular] + Riboflavin [extracellular] ⇌ H+ [cytosol] + Riboflavin [cytosol]
   Genes: 1590_._239_._peg_._1479

51. D-alanine transport via proton symport, EC 2.A.3.1.-
   H+ [extracellular] + D-Alanine [extracellular] ⇌ H+ [cytosol] + D-Alanine [cytosol]
   Genes: (1590_._239_._peg_._1182 or 1590_._239_._peg_._1766 or 1590_._239_._peg_._2) or (1590_._239_._peg_._1182 or 1590_._239_._peg_._1766 or 1590_._239_._peg_._2)

52. D-galactose transport in via proton symport
   H+ [extracellular] + Galactose [extracellular] ⇌ H+ [cytosol] + Galactose [cytosol]
   Genes: 1590_._239_._peg_._1626

53. cytosine transport in via proton symport
   H+ [extracellular] + Cytosine [extracellular] ⇌ H+ [cytosol] + Cytosine [cytosol]
   Genes: 1590_._239_._peg_._1673

54. Na+/malate symporter
   L-Malate [extracellular] + Na+ [extracellular] ⇌ L-Malate [cytosol] + Na+ [cytosol]
   Genes: 1590_._239_._peg_._1949 or 1590_._239_._peg_._2890

55. a-ketoglutarate/malate translocator, extracellular
   2-Oxoglutarate [cytosol] + L-Malate [extracellular] ⇌ 2-Oxoglutarate [extracellular] + L-Malate [cytosol]
   Genes: 1590_._239_._peg_._2901

56. Transport of a-ketoglutarate, extracellular, EC 2.A.1.6.-
   2-Oxoglutarate [extracellular] + H+ [extracellular] ⇌ 2-Oxoglutarate [cytosol] + H+ [cytosol]
   Genes: 1590_._239_._peg_._1949 or 1590_._239_._peg_._2890

57. Maltose permease MAL31, EC 2.A.56.-.-
   H+ [extracellular] + L-Malate [extracellular] ⇌ H+ [cytosol] + L-Malate [cytosol]
   Genes: 1590_._239_._peg_._1949 or 1590_._239_._peg_._2890

58. Thiamine transporter
   H+ [extracellular] + Thiamin [extracellular] ⇌ H+ [cytosol] + Thiamin [cytosol]
   Genes: 1590_._239_._peg_._1673

59. L-lactate reversible transport via proton symport
   H+ [extracellular] + L-Lactate [extracellular] ⇌ H+ [cytosol] + L-Lactate [cytosol]
   Genes: 1590_._239_._peg_._1585

60. L-lysine reversible transport via proton symport
   L-Lysine [extracellular] + H+ [extracellular] ⇌ L-Lysine [cytosol] + H+ [cytosol]
   Genes: 1590_._239_._peg_._2963

61. Glycine betaine transport via ABC system, EC 3.A.1.12.-
   H2O [cytosol] + ATP [cytosol] + BET [extracellular] → ADP [cytosol] + Phosphate [cytosol] + H+ [cytosol] + BET [cytosol]
   Genes: (1590_._239_._peg_._1532 and 1590_._239_._peg_._1532 and 1590_._239_._peg_._1533) or 1590_._239_._peg_._1533

62. Gly-Try ABC transporters, EC 3.A.1.5.-
   H2O [cytosol] + ATP [cytosol] + Gly-Tyr [extracellular] → ADP [cytosol] + Phosphate [cytosol] + H+ [cytosol] + Gly-Tyr [cytosol]
   Genes: 1590_._239_._peg_._1046 or 1590_._239_._peg_._1048 or 1590_._239_._peg_._1047 or (1590_._239_._peg_._1050 or 1590_._239_._peg_._1899 or 1590_._239_._peg_._1920 or 1590_._239_._peg_._1981 or 1590_._239_._peg_._2074 or 1590_._239_._peg_._2075 or 1590_._239_._peg_._3147 or 1590_._239_._peg_._3188)

63. ATP phosphohydrolase (ferric-ion-transporting), EC 3.6.3.30, 7.2.2.e
   H2O [cytosol] + ATP [cytosol] + fe3 [extracellular] → ADP [cytosol] + Phosphate [cytosol] + H+ [cytosol] + fe3 [cytosol]

64. Proton sodium antiport
   H+ [cytosol] + Na+ [extracellular] ⇌ H+ [extracellular] + Na+ [cytosol]
   Genes: (1590_._239_._peg_._1619 or 1590_._239_._peg_._1645 or 1590_._239_._peg_._2412 or 1590_._239_._peg_._3295) or (1590_._239_._peg_._2553 or 1590_._239_._peg_._2604 or 1590_._239_._peg_._3175 or 1590_._239_._peg_._830) or (1590_._239_._peg_._2553 or 1590_._239_._peg_._2604 or 1590_._239_._peg_._3175 or 1590_._239_._peg_._830)

65. manganese transport in via proton symport, EC 2.A.55.-.-
   Mn2+ [extracellular] + H+ [extracellular] → Mn2+ [cytosol] + H+ [cytosol]
   Genes: 1590_._239_._peg_._1010 or 1590_._239_._peg_._2264 or 1590_._239_._peg_._847

66. cobalt transport in/out via permease (no H+)
   Co2+ [cytosol] ⇌ Co2+ [extracellular]
   Genes: 1590_._239_._peg_._1214

67. arsenobetaine transport in via ABC system
   H2O [cytosol] + ATP [cytosol] + ARSENOBETAINE [extracellular] → ADP [cytosol] + Phosphate [cytosol] + H+ [cytosol] + ARSENOBETAINE [cytosol]
   Genes: 1590_._239_._peg_._1532 and 1590_._239_._peg_._1532 and 1590_._239_._peg_._1533

68. L-methionine S-oxide transport via ABC system
   H2O [cytosol] + ATP [cytosol] + L-Methionine S-oxide [extracellular] → ADP [cytosol] + Phosphate [cytosol] + H+ [cytosol] + L-Methionine S-oxide [cytosol]
   Genes: (1590_._239_._peg_._3055 or 1590_._239_._peg_._451 or 1590_._239_._peg_._57) and (1590_._239_._peg_._452 or 1590_._239_._peg_._58)

69. Mercury (Hg+2) ABC transporter
   H2O [cytosol] + ATP [cytosol] + Hg2+ [cytosol] → ADP [cytosol] + Phosphate [cytosol] + H+ [cytosol] + Hg2+ [extracellular]
   Genes: 1590_._239_._peg_._1786 or 1590_._239_._peg_._1835 or 1590_._239_._peg_._2121 or 1590_._239_._peg_._2211

70. oligopeptide-transporting ATPase, EC 3.6.3.23, 3.A.1.5.-
   H2O [cytosol] + ATP [cytosol] + Ala-Leu [extracellular] → ADP [cytosol] + Phosphate [cytosol] + H+ [cytosol] + Ala-Leu [cytosol]
   Genes: 1590_._239_._peg_._1046 or 1590_._239_._peg_._1048 or 1590_._239_._peg_._1047 or (1590_._239_._peg_._1050 or 1590_._239_._peg_._1899 or 1590_._239_._peg_._1920 or 1590_._239_._peg_._1981 or 1590_._239_._peg_._2074 or 1590_._239_._peg_._2075 or 1590_._239_._peg_._3147 or 1590_._239_._peg_._3188)

71. oligopeptide-transporting ATPase, EC 3.6.3.23
   H2O [cytosol] + ATP [cytosol] + gly-asp-L [extracellular] → ADP [cytosol] + Phosphate [cytosol] + H+ [cytosol] + gly-asp-L [cytosol]
   Genes: 1590_._239_._peg_._1046 or 1590_._239_._peg_._1048 or 1590_._239_._peg_._1047 or (1590_._239_._peg_._1050 or 1590_._239_._peg_._1899 or 1590_._239_._peg_._1920 or 1590_._239_._peg_._1981 or 1590_._239_._peg_._2074 or 1590_._239_._peg_._2075 or 1590_._239_._peg_._3147 or 1590_._239_._peg_._3188)

72. cytochrome oxidase bd (menaquinol-8: 2 protons)
   0.5 O2 [cytosol] + 2 H+ [cytosol] + Menaquinol 8 [cytosol] → H2O [cytosol] + 2 H+ [extracellular] + Menaquinone 8 [cytosol]
   Genes: 1590_._239_._peg_._662 or 1590_._239_._peg_._663

73. monosaccharide-transporting ATPase, EC 3.6.3.17
   H2O [cytosol] + ATP [cytosol] + D-Ribose [extracellular] → ADP [cytosol] + Phosphate [cytosol] + H+ [cytosol] + D-Ribose [cytosol]
   Genes: 1590_._239_._peg_._1876

74. Hypoxanthine ion-coupled transport
   H+ [extracellular] + HYXN [extracellular] ⇌ H+ [cytosol] + HYXN [cytosol]
   Genes: 1590_._239_._peg_._2522 or 1590_._239_._peg_._784

75. Crotono-betaine ABC transport
   H2O [cytosol] + ATP [cytosol] + crotonobetaine [extracellular] → ADP [cytosol] + Phosphate [cytosol] + H+ [cytosol] + crotonobetaine [cytosol]
   Genes: 1590_._239_._peg_._1532 and 1590_._239_._peg_._1532 and 1590_._239_._peg_._1533

76. Dipeptide transport via ABC system (gly-pro-L), EC 3.A.1.5.-
   H2O [cytosol] + ATP [cytosol] + gly-pro-L [extracellular] → ADP [cytosol] + Phosphate [cytosol] + H+ [cytosol] + gly-pro-L [cytosol]
   Genes: 1590_._239_._peg_._1046 or 1590_._239_._peg_._1048 or 1590_._239_._peg_._1047 or (1590_._239_._peg_._1050 or 1590_._239_._peg_._1899 or 1590_._239_._peg_._1920 or 1590_._239_._peg_._1981 or 1590_._239_._peg_._2074 or 1590_._239_._peg_._2075 or 1590_._239_._peg_._3147 or 1590_._239_._peg_._3188)

77. Gly-Leu ABC transporters, EC 3.A.1.5.-
   H2O [cytosol] + ATP [cytosol] + Gly-Leu [extracellular] → ADP [cytosol] + Phosphate [cytosol] + H+ [cytosol] + Gly-Leu [cytosol]
   Genes: 1590_._239_._peg_._1046 or 1590_._239_._peg_._1048 or 1590_._239_._peg_._1047 or (1590_._239_._peg_._1050 or 1590_._239_._peg_._1899 or 1590_._239_._peg_._1920 or 1590_._239_._peg_._1981 or 1590_._239_._peg_._2074 or 1590_._239_._peg_._2075 or 1590_._239_._peg_._3147 or 1590_._239_._peg_._3188)

78. Biotin ABC transporter
   H2O [cytosol] + ATP [cytosol] + BIOT [extracellular] → ADP [cytosol] + Phosphate [cytosol] + H+ [cytosol] + BIOT [cytosol]
   Genes: 1590_._239_._peg_._1506 or 1590_._239_._peg_._2136

79. ABC-type manganese permease complex, EC 3.6.3.35, 3.A.1.15.-, 7.2.2.c
   H2O [cytosol] + ATP [cytosol] + Mn2+ [extracellular] → ADP [cytosol] + Phosphate [cytosol] + Mn2+ [cytosol] + H+ [cytosol]
   Genes: 1590_._239_._peg_._2893 and 1590_._239_._peg_._2894 and 1590_._239_._peg_._2895

80. O2 transport via diffusion
   O2 [extracellular] ⇌ O2 [cytosol]

81. Dipeptide transport via ABC system (gly-glu)
   H2O [cytosol] + ATP [cytosol] + gly-glu-L [extracellular] → ADP [cytosol] + Phosphate [cytosol] + H+ [cytosol] + gly-glu-L [cytosol]
   Genes: 1590_._239_._peg_._1046 or 1590_._239_._peg_._1048 or 1590_._239_._peg_._1047 or (1590_._239_._peg_._1050 or 1590_._239_._peg_._1899 or 1590_._239_._peg_._1920 or 1590_._239_._peg_._1981 or 1590_._239_._peg_._2074 or 1590_._239_._peg_._2075 or 1590_._239_._peg_._3147 or 1590_._239_._peg_._3188)

82. oligopeptide-transporting ATPase, EC 3.6.3.23, 3.A.1.5.-
   H2O [cytosol] + ATP [cytosol] + Ala-Gln [extracellular] → ADP [cytosol] + Phosphate [cytosol] + H+ [cytosol] + Ala-Gln [cytosol]
   Genes: 1590_._239_._peg_._1046 or 1590_._239_._peg_._1048 or 1590_._239_._peg_._1047 or (1590_._239_._peg_._1050 or 1590_._239_._peg_._1899 or 1590_._239_._peg_._1920 or 1590_._239_._peg_._1981 or 1590_._239_._peg_._2074 or 1590_._239_._peg_._2075 or 1590_._239_._peg_._3147 or 1590_._239_._peg_._3188)

83. Uracil permease, EC 2.A.40.-.-
   H+ [extracellular] + Uracil [extracellular] ⇌ H+ [cytosol] + Uracil [cytosol]
   Genes: 1590_._239_._peg_._1673 or 1590_._239_._peg_._469

84. ATP phosphohydrolase (polar-amino-acid-importing), EC 3.6.3.21, 7.4.2.1
   H2O [cytosol] + ATP [cytosol] + L-Glutamine [extracellular] → ADP [cytosol] + Phosphate [cytosol] + L-Glutamine [cytosol] + H+ [cytosol]
   Genes: 1590_._239_._peg_._808

85. Dipeptide transport via ABC system (met-ala), EC 3.A.1.5.-
   H2O [cytosol] + ATP [cytosol] + met-L-ala-L [extracellular] → ADP [cytosol] + Phosphate [cytosol] + H+ [cytosol] + met-L-ala-L [cytosol]
   Genes: 1590_._239_._peg_._1046 or 1590_._239_._peg_._1048 or 1590_._239_._peg_._1047 or (1590_._239_._peg_._1050 or 1590_._239_._peg_._1899 or 1590_._239_._peg_._1920 or 1590_._239_._peg_._1981 or 1590_._239_._peg_._2074 or 1590_._239_._peg_._2075 or 1590_._239_._peg_._3147 or 1590_._239_._peg_._3188)

86. Dipeptide transport via ABC system (gly-asn), EC 3.A.1.5.-
   H2O [cytosol] + ATP [cytosol] + gly-asn-L [extracellular] → ADP [cytosol] + Phosphate [cytosol] + H+ [cytosol] + gly-asn-L [cytosol]
   Genes: 1590_._239_._peg_._1046 or 1590_._239_._peg_._1048 or 1590_._239_._peg_._1047 or (1590_._239_._peg_._1050 or 1590_._239_._peg_._1899 or 1590_._239_._peg_._1920 or 1590_._239_._peg_._1981 or 1590_._239_._peg_._2074 or 1590_._239_._peg_._2075 or 1590_._239_._peg_._3147 or 1590_._239_._peg_._3188)

87. Potassium uptake, EC 1.A.1.-.-
   K+ [extracellular] ⇌ K+ [cytosol]
   Genes: 1590_._239_._peg_._1162

88. oligopeptide-transporting ATPase, EC 3.6.3.23, 3.A.1.5.-
   H2O [cytosol] + ATP [cytosol] + Ala-His [extracellular] → ADP [cytosol] + Phosphate [cytosol] + H+ [cytosol] + Ala-His [cytosol]
   Genes: 1590_._239_._peg_._1046 or 1590_._239_._peg_._1048 or 1590_._239_._peg_._1047 or (1590_._239_._peg_._1050 or 1590_._239_._peg_._1899 or 1590_._239_._peg_._1920 or 1590_._239_._peg_._1981 or 1590_._239_._peg_._2074 or 1590_._239_._peg_._2075 or 1590_._239_._peg_._3147 or 1590_._239_._peg_._3188)

89. thiamine transport via ABC system, EC 7.6.2.p
   H2O [cytosol] + ATP [cytosol] + Thiamin [extracellular] → ADP [cytosol] + Phosphate [cytosol] + H+ [cytosol] + Thiamin [cytosol]
   Genes: 1590_._239_._peg_._2090 and 1590_._239_._peg_._2091

90. CO2 transporter via diffusion
   CO2 [extracellular] ⇌ CO2 [cytosol]

91. ATP-dependent permease AUS1
   Lanosterol [extracellular] → Lanosterol [cytosol]

92. Branched chain amino acid:H+ symporter (Isoleucine)
   H+ [extracellular] + L-Isoleucine [extracellular] → H+ [cytosol] + L-Isoleucine [cytosol]

93. NADH dehydrogenase (demethylmenaquinone-8 & 2.8 protons), EC 1.6.5.3
   NAD [cytosol] + 2.8 H+ [extracellular] + 2-Demethylmenaquinol 8 [cytosol] → NADH [cytosol] + 3.8 H+ [cytosol] + 2-Demethylmenaquinone 8 [cytosol]

94. calcium transport in/out via proton antiporter, EC 2.A.19.-.-
   Ca2+ [extracellular] + H+ [cytosol] → Ca2+ [cytosol] + H+ [extracellular]

95. NMN permease
   Nicotinamide ribonucleotide [extracellular] → Nicotinamide ribonucleotide [cytosol]

96. Octadecanoate transport via proton symport
   H+ [extracellular] + ocdca [extracellular] → H+ [cytosol] + ocdca [cytosol]

97. spermidine transport via ABC system, EC 3.6.3.31
   H2O [cytosol] + ATP [cytosol] + Spermidine [extracellular] → ADP [cytosol] + Phosphate [cytosol] + H+ [cytosol] + Spermidine [cytosol]

98. L-valine transport in via proton symport
   H+ [extracellular] + L-Valine [extracellular] → H+ [cytosol] + L-Valine [cytosol]

99. Pantothenate sodium symporter
   PAN [extracellular] + Na+ [extracellular] → PAN [cytosol] + Na+ [cytosol]

100. sulfate transport in via proton symport, EC 2.A.53.-.-
   Sulfate [extracellular] + H+ [extracellular] → Sulfate [cytosol] + H+ [cytosol]

101. Menaquinone transport
   Menaquinone 7 [extracellular] → Menaquinone 7 [cytosol]

102. Heme transport via ABC system
   H2O [cytosol] + ATP [cytosol] + Heme [extracellular] → ADP [cytosol] + Phosphate [cytosol] + Heme [cytosol] + H+ [cytosol]

103. chlorideion transport out via diffusion
   Cl- [extracellular] → Cl- [cytosol]

104. folate transport via proton simport
   H+ [extracellular] + Folate [extracellular] → H+ [cytosol] + Folate [cytosol]

105. Copper transport via ABC system
   H2O [cytosol] + ATP [cytosol] + Cu2+ [extracellular] → ADP [cytosol] + Phosphate [cytosol] + Cu2+ [cytosol] + H+ [cytosol]
   Genes: 1590_._239_._peg_._1786 or 1590_._239_._peg_._1835 or 1590_._239_._peg_._2121 or 1590_._239_._peg_._2211

106. Copper-transporting ATPase, EC 3.6.3.-, 3.6.3.4, 3.A.3.-.-
   H2O [cytosol] + ATP [cytosol] + Cu2+ [cytosol] → ADP [cytosol] + Phosphate [cytosol] + Cu2+ [extracellular] + H+ [cytosol]
   Genes: 1590_._239_._peg_._1786 or 1590_._239_._peg_._1835 or 1590_._239_._peg_._2121 or 1590_._239_._peg_._2211

107. Mg2+-importing ATPase, EC 3.6.3.2, 7.2.2.m
   H2O [cytosol] + ATP [cytosol] + Mg [extracellular] → ADP [cytosol] + Phosphate [cytosol] + H+ [cytosol] + Mg [cytosol]

108. magnesium transport in/out via permease (no H+), EC 1.A.35.-.-
   Mg [cytosol] ⇌ Mg [extracellular]
   Genes: 1590_._239_._peg_._1214